One subsystem of iMK_draft04 (jdtibochab/sensitivityAnalysis), a genome-scale metabolic model of an organism or community that the file does not name: 1056 reactions and 4 genes (part 9 of 12).
The model file names no subsystems; reactions are grouped by the subsystem or pathway that their identifiers have in BiGG, VMH, KEGG or MetaCyc, so a group may be only a fragment of its pathway.

716. Phospholipid: diacylglycerol acyltransferase (16:1(9Z)/20:5(5Z,8Z,11Z,14Z,17Z)/18:1(9Z))
   1,2-Diacyl-sn-glycerol(16:1(9Z)/20:5(5Z,8Z,11Z,14Z,17Z)) + Phosphatidylethanolamine (18:0/18:1(9Z)) -> 1-Acyl-sn-glycero-3-phosphoethanolamine (n-C18:0) + Triacylglycerol (16:1(9Z)/20:5(5Z,8Z,11Z,14Z,17Z)/18:1(9Z))  (cytosol)
   Genes: CylT024712-RA or CylT028751-RA
   Note: Reaction included by getModelFromHomology

717. Phospholipid: diacylglycerol acyltransferase (16:1(9Z)/20:5(5Z,8Z,11Z,14Z,17Z)/18:1(9Z))
   1,2-Diacyl-sn-glycerol(16:1(9Z)/20:5(5Z,8Z,11Z,14Z,17Z)) + Phosphatidylethanolamine(18:1(9Z)/18:1(9Z)) -> 1-Acyl-sn-glycero-3-phosphoethanolamine (n-C18:1) + Triacylglycerol (16:1(9Z)/20:5(5Z,8Z,11Z,14Z,17Z)/18:1(9Z))  (cytosol)
   Genes: CylT024712-RA or CylT028751-RA
   Note: Reaction included by getModelFromHomology

718. Phospholipid: diacylglycerol acyltransferase (16:1(9Z)/20:5(5Z,8Z,11Z,14Z,17Z)/18:1(9Z))
   1,2-Diacyl-sn-glycerol(16:1(9Z)/20:5(5Z,8Z,11Z,14Z,17Z)) + Phosphatidylethanolamine(20:5(5Z,8Z,11Z,14Z,17Z)/18:1(9Z)) -> 1-20:5(5Z,8Z,11Z,14Z,17Z)-2-lysophosphatidylethanolamine + Triacylglycerol (16:1(9Z)/20:5(5Z,8Z,11Z,14Z,17Z)/18:1(9Z))  (cytosol)
   Genes: CylT024712-RA or CylT028751-RA
   Note: Reaction included by getModelFromHomology

719. Phospholipid: diacylglycerol acyltransferase (16:1(9Z)/20:5(5Z,8Z,11Z,14Z,17Z)/18:1(9Z))
   1,2-Diacyl-sn-glycerol(16:1(9Z)/20:5(5Z,8Z,11Z,14Z,17Z)) + Phosphatidylethanolamine(22:6(4Z,7Z,10Z,13Z,16Z,19Z)/18:1(9Z)) -> 1-22:6(4Z,7Z,10Z,13Z,16Z,19Z)-2-lysophosphatidylethanolamine + Triacylglycerol (16:1(9Z)/20:5(5Z,8Z,11Z,14Z,17Z)/18:1(9Z))  (cytosol)
   Genes: CylT024712-RA or CylT028751-RA
   Note: Reaction included by getModelFromHomology

720. Phospholipid: diacylglycerol acyltransferase (16:1(9Z)/20:5(5Z,8Z,11Z,14Z,17Z)/18:1(9Z))
   1,2-Diacyl-sn-glycerol(16:1(9Z)/20:5(5Z,8Z,11Z,14Z,17Z)) + Phosphatidylethanolamine(18:2(9Z,12Z)/18:1(9Z)) -> 1-18:2(9Z,12Z)-2-lysophosphatidylethanolamine + Triacylglycerol (16:1(9Z)/20:5(5Z,8Z,11Z,14Z,17Z)/18:1(9Z))  (cytosol)
   Genes: CylT024712-RA or CylT028751-RA
   Note: Reaction included by getModelFromHomology

721. Phospholipid: diacylglycerol acyltransferase (14:0/20:5(5Z,8Z,11Z,14Z,17Z)/16:1(9Z))
   1,2-Diacyl-sn-glycerol(14:0/20:5(5Z,8Z,11Z,14Z,17Z)) + Phosphatidylcholine(14:0/16:1(9Z)) -> 1-14:0-2-lysophosphatidylcholine + Triacylglycerol (14:0/20:5(5Z,8Z,11Z,14Z,17Z)/16:1(9Z))  (cytosol)
   Genes: CylT024712-RA or CylT028751-RA
   Note: Reaction included by getModelFromHomology

722. Phospholipid: diacylglycerol acyltransferase (14:0/20:5(5Z,8Z,11Z,14Z,17Z)/16:1(9Z))
   1,2-Diacyl-sn-glycerol(14:0/20:5(5Z,8Z,11Z,14Z,17Z)) + Phosphatidylcholine(16:0/16:1(9Z)) -> 1-16:0-2-lysophosphatidylcholine + Triacylglycerol (14:0/20:5(5Z,8Z,11Z,14Z,17Z)/16:1(9Z))  (cytosol)
   Genes: CylT024712-RA or CylT028751-RA
   Note: Reaction included by getModelFromHomology

723. Phospholipid: diacylglycerol acyltransferase (14:0/20:5(5Z,8Z,11Z,14Z,17Z)/16:1(9Z))
   1,2-Diacyl-sn-glycerol(14:0/20:5(5Z,8Z,11Z,14Z,17Z)) + Phosphatidylcholine(16:1(9Z)/16:1(9Z)) -> 1-16:1(9Z)-2-lysophosphatidylcholine + Triacylglycerol (14:0/20:5(5Z,8Z,11Z,14Z,17Z)/16:1(9Z))  (cytosol)
   Genes: CylT024712-RA or CylT028751-RA
   Note: Reaction included by getModelFromHomology

724. Phospholipid: diacylglycerol acyltransferase (14:0/20:5(5Z,8Z,11Z,14Z,17Z)/16:1(9Z))
   1,2-Diacyl-sn-glycerol(14:0/20:5(5Z,8Z,11Z,14Z,17Z)) + Phosphatidylcholine(18:0/16:1(9Z)) -> 1-18:0-2-lysophosphatidylcholine + Triacylglycerol (14:0/20:5(5Z,8Z,11Z,14Z,17Z)/16:1(9Z))  (cytosol)
   Genes: CylT024712-RA or CylT028751-RA
   Note: Reaction included by getModelFromHomology

725. Phospholipid: diacylglycerol acyltransferase (14:0/20:5(5Z,8Z,11Z,14Z,17Z)/16:1(9Z))
   1,2-Diacyl-sn-glycerol(14:0/20:5(5Z,8Z,11Z,14Z,17Z)) + Phosphatidylcholine(18:1(9Z)/16:1(9Z)) -> 1-18:1(9Z)-2-lysophosphatidylcholine + Triacylglycerol (14:0/20:5(5Z,8Z,11Z,14Z,17Z)/16:1(9Z))  (cytosol)
   Genes: CylT024712-RA or CylT028751-RA
   Note: Reaction included by getModelFromHomology

726. Phospholipid: diacylglycerol acyltransferase (14:0/20:5(5Z,8Z,11Z,14Z,17Z)/16:1(9Z))
   1,2-Diacyl-sn-glycerol(14:0/20:5(5Z,8Z,11Z,14Z,17Z)) + Phosphatidylcholine(20:5(5Z,8Z,11Z,14Z,17Z)/16:1(9Z)) -> 1-20:5(5Z,8Z,11Z,14Z,17Z)-2-lysophosphatidylcholine + Triacylglycerol (14:0/20:5(5Z,8Z,11Z,14Z,17Z)/16:1(9Z))  (cytosol)
   Genes: CylT024712-RA or CylT028751-RA
   Note: Reaction included by getModelFromHomology

727. Phospholipid: diacylglycerol acyltransferase (14:0/20:5(5Z,8Z,11Z,14Z,17Z)/16:1(9Z))
   1,2-Diacyl-sn-glycerol(14:0/20:5(5Z,8Z,11Z,14Z,17Z)) + Phosphatidylcholine(22:6(4Z,7Z,10Z,13Z,16Z,19Z)/16:1(9Z)) -> 1-22:6(4Z,7Z,10Z,13Z,16Z,19Z)-2-lysophosphatidylcholine + Triacylglycerol (14:0/20:5(5Z,8Z,11Z,14Z,17Z)/16:1(9Z))  (cytosol)
   Genes: CylT024712-RA or CylT028751-RA
   Note: Reaction included by getModelFromHomology

728. Phospholipid: diacylglycerol acyltransferase (14:0/20:5(5Z,8Z,11Z,14Z,17Z)/16:1(9Z))
   1,2-Diacyl-sn-glycerol(14:0/20:5(5Z,8Z,11Z,14Z,17Z)) + Phosphatidylcholine(18:2(9Z,12Z)/16:1(9Z)) -> 1-18:2(9Z,12Z)-2-lysophosphatidylcholine + Triacylglycerol (14:0/20:5(5Z,8Z,11Z,14Z,17Z)/16:1(9Z))  (cytosol)
   Genes: CylT024712-RA or CylT028751-RA
   Note: Reaction included by getModelFromHomology

729. Phospholipid: diacylglycerol acyltransferase (14:0/20:5(5Z,8Z,11Z,14Z,17Z)/16:1(9Z))
   1,2-Diacyl-sn-glycerol(14:0/20:5(5Z,8Z,11Z,14Z,17Z)) + Phosphatidylethanolamine(14:0/16:1(9Z)) -> 1-Acyl-sn-glycero-3-phosphoethanolamine (n-C14:0) + Triacylglycerol (14:0/20:5(5Z,8Z,11Z,14Z,17Z)/16:1(9Z))  (cytosol)
   Genes: CylT024712-RA or CylT028751-RA
   Note: Reaction included by getModelFromHomology

730. Phospholipid: diacylglycerol acyltransferase (14:0/20:5(5Z,8Z,11Z,14Z,17Z)/16:1(9Z))
   1,2-Diacyl-sn-glycerol(14:0/20:5(5Z,8Z,11Z,14Z,17Z)) + Phosphatidylethanolamine(16:0/16:1(9Z)) -> 1-Acyl-sn-glycero-3-phosphoethanolamine (n-C16:0) + Triacylglycerol (14:0/20:5(5Z,8Z,11Z,14Z,17Z)/16:1(9Z))  (cytosol)
   Genes: CylT024712-RA or CylT028751-RA
   Note: Reaction included by getModelFromHomology

731. Phospholipid: diacylglycerol acyltransferase (14:0/20:5(5Z,8Z,11Z,14Z,17Z)/16:1(9Z))
   1,2-Diacyl-sn-glycerol(14:0/20:5(5Z,8Z,11Z,14Z,17Z)) + Phosphatidylethanolamine (dihexadec-9enoyl, n-C16:1) -> 1-Acyl-sn-glycero-3-phosphoethanolamine (n-C16:1) + Triacylglycerol (14:0/20:5(5Z,8Z,11Z,14Z,17Z)/16:1(9Z))  (cytosol)
   Genes: CylT024712-RA or CylT028751-RA
   Note: Reaction included by getModelFromHomology

732. Phospholipid: diacylglycerol acyltransferase (14:0/20:5(5Z,8Z,11Z,14Z,17Z)/16:1(9Z))
   1,2-Diacyl-sn-glycerol(14:0/20:5(5Z,8Z,11Z,14Z,17Z)) + Phosphatidylethanolamine(18:0/16:1(9Z)) -> 1-Acyl-sn-glycero-3-phosphoethanolamine (n-C18:0) + Triacylglycerol (14:0/20:5(5Z,8Z,11Z,14Z,17Z)/16:1(9Z))  (cytosol)
   Genes: CylT024712-RA or CylT028751-RA
   Note: Reaction included by getModelFromHomology

733. Phospholipid: diacylglycerol acyltransferase (14:0/20:5(5Z,8Z,11Z,14Z,17Z)/16:1(9Z))
   1,2-Diacyl-sn-glycerol(14:0/20:5(5Z,8Z,11Z,14Z,17Z)) + Phosphatidylethanolamine(18:1(9Z)/16:1(9Z)) -> 1-Acyl-sn-glycero-3-phosphoethanolamine (n-C18:1) + Triacylglycerol (14:0/20:5(5Z,8Z,11Z,14Z,17Z)/16:1(9Z))  (cytosol)
   Genes: CylT024712-RA or CylT028751-RA
   Note: Reaction included by getModelFromHomology

734. Phospholipid: diacylglycerol acyltransferase (14:0/20:5(5Z,8Z,11Z,14Z,17Z)/16:1(9Z))
   1,2-Diacyl-sn-glycerol(14:0/20:5(5Z,8Z,11Z,14Z,17Z)) + Phosphatidylethanolamine(20:5(5Z,8Z,11Z,14Z,17Z)/16:1(9Z)) -> 1-20:5(5Z,8Z,11Z,14Z,17Z)-2-lysophosphatidylethanolamine + Triacylglycerol (14:0/20:5(5Z,8Z,11Z,14Z,17Z)/16:1(9Z))  (cytosol)
   Genes: CylT024712-RA or CylT028751-RA
   Note: Reaction included by getModelFromHomology

735. Phospholipid: diacylglycerol acyltransferase (14:0/20:5(5Z,8Z,11Z,14Z,17Z)/16:1(9Z))
   1,2-Diacyl-sn-glycerol(14:0/20:5(5Z,8Z,11Z,14Z,17Z)) + Phosphatidylethanolamine(22:6(4Z,7Z,10Z,13Z,16Z,19Z)/16:1(9Z)) -> 1-22:6(4Z,7Z,10Z,13Z,16Z,19Z)-2-lysophosphatidylethanolamine + Triacylglycerol (14:0/20:5(5Z,8Z,11Z,14Z,17Z)/16:1(9Z))  (cytosol)
   Genes: CylT024712-RA or CylT028751-RA
   Note: Reaction included by getModelFromHomology

736. Phospholipid: diacylglycerol acyltransferase (14:0/20:5(5Z,8Z,11Z,14Z,17Z)/16:1(9Z))
   1,2-Diacyl-sn-glycerol(14:0/20:5(5Z,8Z,11Z,14Z,17Z)) + Phosphatidylethanolamine(18:2(9Z,12Z)/16:1(9Z)) -> 1-18:2(9Z,12Z)-2-lysophosphatidylethanolamine + Triacylglycerol (14:0/20:5(5Z,8Z,11Z,14Z,17Z)/16:1(9Z))  (cytosol)
   Genes: CylT024712-RA or CylT028751-RA
   Note: Reaction included by getModelFromHomology

737. Phospholipid: diacylglycerol acyltransferase (16:0/20:5(5Z,8Z,11Z,14Z,17Z)/16:0)
   1,2-Diacyl-sn-glycerol(16:0/20:5(5Z,8Z,11Z,14Z,17Z)) + Phosphatidylcholine(14:0/16:0) -> 1-14:0-2-lysophosphatidylcholine + Triacylglycerol (16:0/20:5(5Z,8Z,11Z,14Z,17Z)/16:0)  (cytosol)
   Genes: CylT024712-RA or CylT028751-RA
   Note: Reaction included by getModelFromHomology

738. Phospholipid: diacylglycerol acyltransferase (16:0/20:5(5Z,8Z,11Z,14Z,17Z)/16:0)
   1,2-Diacyl-sn-glycerol(16:0/20:5(5Z,8Z,11Z,14Z,17Z)) + Phosphatidylcholine(16:0/16:0) -> 1-16:0-2-lysophosphatidylcholine + Triacylglycerol (16:0/20:5(5Z,8Z,11Z,14Z,17Z)/16:0)  (cytosol)
   Genes: CylT024712-RA or CylT028751-RA
   Note: Reaction included by getModelFromHomology

739. Phospholipid: diacylglycerol acyltransferase (16:0/20:5(5Z,8Z,11Z,14Z,17Z)/16:0)
   1,2-Diacyl-sn-glycerol(16:0/20:5(5Z,8Z,11Z,14Z,17Z)) + Phosphatidylcholine(16:1(9Z)/16:0) -> 1-16:1(9Z)-2-lysophosphatidylcholine + Triacylglycerol (16:0/20:5(5Z,8Z,11Z,14Z,17Z)/16:0)  (cytosol)
   Genes: CylT024712-RA or CylT028751-RA
   Note: Reaction included by getModelFromHomology

740. Phospholipid: diacylglycerol acyltransferase (16:0/20:5(5Z,8Z,11Z,14Z,17Z)/16:0)
   1,2-Diacyl-sn-glycerol(16:0/20:5(5Z,8Z,11Z,14Z,17Z)) + Phosphatidylcholine(18:0/16:0) -> 1-18:0-2-lysophosphatidylcholine + Triacylglycerol (16:0/20:5(5Z,8Z,11Z,14Z,17Z)/16:0)  (cytosol)
   Genes: CylT024712-RA or CylT028751-RA
   Note: Reaction included by getModelFromHomology

741. Phospholipid: diacylglycerol acyltransferase (16:0/20:5(5Z,8Z,11Z,14Z,17Z)/16:0)
   1,2-Diacyl-sn-glycerol(16:0/20:5(5Z,8Z,11Z,14Z,17Z)) + Phosphatidylcholine(18:1(9Z)/16:0) -> 1-18:1(9Z)-2-lysophosphatidylcholine + Triacylglycerol (16:0/20:5(5Z,8Z,11Z,14Z,17Z)/16:0)  (cytosol)
   Genes: CylT024712-RA or CylT028751-RA
   Note: Reaction included by getModelFromHomology

742. Phospholipid: diacylglycerol acyltransferase (16:0/20:5(5Z,8Z,11Z,14Z,17Z)/16:0)
   1,2-Diacyl-sn-glycerol(16:0/20:5(5Z,8Z,11Z,14Z,17Z)) + Phosphatidylcholine(20:5(5Z,8Z,11Z,14Z,17Z)/16:0) -> 1-20:5(5Z,8Z,11Z,14Z,17Z)-2-lysophosphatidylcholine + Triacylglycerol (16:0/20:5(5Z,8Z,11Z,14Z,17Z)/16:0)  (cytosol)
   Genes: CylT024712-RA or CylT028751-RA
   Note: Reaction included by getModelFromHomology

743. Phospholipid: diacylglycerol acyltransferase (16:0/20:5(5Z,8Z,11Z,14Z,17Z)/16:0)
   1,2-Diacyl-sn-glycerol(16:0/20:5(5Z,8Z,11Z,14Z,17Z)) + Phosphatidylcholine(22:6(4Z,7Z,10Z,13Z,16Z,19Z)/16:0) -> 1-22:6(4Z,7Z,10Z,13Z,16Z,19Z)-2-lysophosphatidylcholine + Triacylglycerol (16:0/20:5(5Z,8Z,11Z,14Z,17Z)/16:0)  (cytosol)
   Genes: CylT024712-RA or CylT028751-RA
   Note: Reaction included by getModelFromHomology

744. Phospholipid: diacylglycerol acyltransferase (16:0/20:5(5Z,8Z,11Z,14Z,17Z)/16:0)
   1,2-Diacyl-sn-glycerol(16:0/20:5(5Z,8Z,11Z,14Z,17Z)) + Phosphatidylcholine(18:2(9Z,12Z)/16:0) -> 1-18:2(9Z,12Z)-2-lysophosphatidylcholine + Triacylglycerol (16:0/20:5(5Z,8Z,11Z,14Z,17Z)/16:0)  (cytosol)
   Genes: CylT024712-RA or CylT028751-RA
   Note: Reaction included by getModelFromHomology

745. Phospholipid: diacylglycerol acyltransferase (16:0/20:5(5Z,8Z,11Z,14Z,17Z)/16:0)
   1,2-Diacyl-sn-glycerol(16:0/20:5(5Z,8Z,11Z,14Z,17Z)) + Phosphatidylethanolamine(14:0/16:0) -> 1-Acyl-sn-glycero-3-phosphoethanolamine (n-C14:0) + Triacylglycerol (16:0/20:5(5Z,8Z,11Z,14Z,17Z)/16:0)  (cytosol)
   Genes: CylT024712-RA or CylT028751-RA
   Note: Reaction included by getModelFromHomology

746. Phospholipid: diacylglycerol acyltransferase (16:0/20:5(5Z,8Z,11Z,14Z,17Z)/16:0)
   1,2-Diacyl-sn-glycerol(16:0/20:5(5Z,8Z,11Z,14Z,17Z)) + Phosphatidylethanolamine (dihexadecanoyl, n-C16:0) -> 1-Acyl-sn-glycero-3-phosphoethanolamine (n-C16:0) + Triacylglycerol (16:0/20:5(5Z,8Z,11Z,14Z,17Z)/16:0)  (cytosol)
   Genes: CylT024712-RA or CylT028751-RA
   Note: Reaction included by getModelFromHomology

747. Phospholipid: diacylglycerol acyltransferase (16:0/20:5(5Z,8Z,11Z,14Z,17Z)/16:0)
   1,2-Diacyl-sn-glycerol(16:0/20:5(5Z,8Z,11Z,14Z,17Z)) + Phosphatidylethanolamine(16:1(9Z)/16:0) -> 1-Acyl-sn-glycero-3-phosphoethanolamine (n-C16:1) + Triacylglycerol (16:0/20:5(5Z,8Z,11Z,14Z,17Z)/16:0)  (cytosol)
   Genes: CylT024712-RA or CylT028751-RA
   Note: Reaction included by getModelFromHomology

748. Phospholipid: diacylglycerol acyltransferase (16:0/20:5(5Z,8Z,11Z,14Z,17Z)/16:0)
   1,2-Diacyl-sn-glycerol(16:0/20:5(5Z,8Z,11Z,14Z,17Z)) + Phosphatidylethanolamine(18:0/16:0) -> 1-Acyl-sn-glycero-3-phosphoethanolamine (n-C18:0) + Triacylglycerol (16:0/20:5(5Z,8Z,11Z,14Z,17Z)/16:0)  (cytosol)
   Genes: CylT024712-RA or CylT028751-RA
   Note: Reaction included by getModelFromHomology

749. Phospholipid: diacylglycerol acyltransferase (16:0/20:5(5Z,8Z,11Z,14Z,17Z)/16:0)
   1,2-Diacyl-sn-glycerol(16:0/20:5(5Z,8Z,11Z,14Z,17Z)) + Phosphatidylethanolamine(18:1(9Z)/16:0) -> 1-Acyl-sn-glycero-3-phosphoethanolamine (n-C18:1) + Triacylglycerol (16:0/20:5(5Z,8Z,11Z,14Z,17Z)/16:0)  (cytosol)
   Genes: CylT024712-RA or CylT028751-RA
   Note: Reaction included by getModelFromHomology

750. Phospholipid: diacylglycerol acyltransferase (16:0/20:5(5Z,8Z,11Z,14Z,17Z)/16:0)
   1,2-Diacyl-sn-glycerol(16:0/20:5(5Z,8Z,11Z,14Z,17Z)) + Phosphatidylethanolamine(20:5(5Z,8Z,11Z,14Z,17Z)/16:0) -> 1-20:5(5Z,8Z,11Z,14Z,17Z)-2-lysophosphatidylethanolamine + Triacylglycerol (16:0/20:5(5Z,8Z,11Z,14Z,17Z)/16:0)  (cytosol)
   Genes: CylT024712-RA or CylT028751-RA
   Note: Reaction included by getModelFromHomology

751. Phospholipid: diacylglycerol acyltransferase (16:0/20:5(5Z,8Z,11Z,14Z,17Z)/16:0)
   1,2-Diacyl-sn-glycerol(16:0/20:5(5Z,8Z,11Z,14Z,17Z)) + Phosphatidylethanolamine(22:6(4Z,7Z,10Z,13Z,16Z,19Z)/16:0) -> 1-22:6(4Z,7Z,10Z,13Z,16Z,19Z)-2-lysophosphatidylethanolamine + Triacylglycerol (16:0/20:5(5Z,8Z,11Z,14Z,17Z)/16:0)  (cytosol)
   Genes: CylT024712-RA or CylT028751-RA
   Note: Reaction included by getModelFromHomology

752. Phospholipid: diacylglycerol acyltransferase (16:0/20:5(5Z,8Z,11Z,14Z,17Z)/16:0)
   1,2-Diacyl-sn-glycerol(16:0/20:5(5Z,8Z,11Z,14Z,17Z)) + Phosphatidylethanolamine(18:2(9Z,12Z)/16:0) -> 1-18:2(9Z,12Z)-2-lysophosphatidylethanolamine + Triacylglycerol (16:0/20:5(5Z,8Z,11Z,14Z,17Z)/16:0)  (cytosol)
   Genes: CylT024712-RA or CylT028751-RA
   Note: Reaction included by getModelFromHomology

753. Phospholipid: diacylglycerol acyltransferase (16:0/16:1(9Z)/16:1(9Z))
   1,2-Diacyl-sn-glycerol(16:0/16:1(9Z)) + Phosphatidylcholine(14:0/16:1(9Z)) -> 1-14:0-2-lysophosphatidylcholine + Triacylglycerol (16:0/16:1(9Z)/16:1(9Z))  (cytosol)
   Genes: CylT024712-RA or CylT028751-RA
   Note: Reaction included by getModelFromHomology

754. Phospholipid: diacylglycerol acyltransferase (16:0/16:1(9Z)/16:1(9Z))
   1,2-Diacyl-sn-glycerol(16:0/16:1(9Z)) + Phosphatidylcholine(16:0/16:1(9Z)) -> 1-16:0-2-lysophosphatidylcholine + Triacylglycerol (16:0/16:1(9Z)/16:1(9Z))  (cytosol)
   Genes: CylT024712-RA or CylT028751-RA
   Note: Reaction included by getModelFromHomology

755. Phospholipid: diacylglycerol acyltransferase (16:0/16:1(9Z)/16:1(9Z))
   1,2-Diacyl-sn-glycerol(16:0/16:1(9Z)) + Phosphatidylcholine(16:1(9Z)/16:1(9Z)) -> 1-16:1(9Z)-2-lysophosphatidylcholine + Triacylglycerol (16:0/16:1(9Z)/16:1(9Z))  (cytosol)
   Genes: CylT024712-RA or CylT028751-RA
   Note: Reaction included by getModelFromHomology

756. Phospholipid: diacylglycerol acyltransferase (16:0/16:1(9Z)/16:1(9Z))
   1,2-Diacyl-sn-glycerol(16:0/16:1(9Z)) + Phosphatidylcholine(18:0/16:1(9Z)) -> 1-18:0-2-lysophosphatidylcholine + Triacylglycerol (16:0/16:1(9Z)/16:1(9Z))  (cytosol)
   Genes: CylT024712-RA or CylT028751-RA
   Note: Reaction included by getModelFromHomology

757. Phospholipid: diacylglycerol acyltransferase (16:0/16:1(9Z)/16:1(9Z))
   1,2-Diacyl-sn-glycerol(16:0/16:1(9Z)) + Phosphatidylcholine(18:1(9Z)/16:1(9Z)) -> 1-18:1(9Z)-2-lysophosphatidylcholine + Triacylglycerol (16:0/16:1(9Z)/16:1(9Z))  (cytosol)
   Genes: CylT024712-RA or CylT028751-RA
   Note: Reaction included by getModelFromHomology

758. Phospholipid: diacylglycerol acyltransferase (16:0/16:1(9Z)/16:1(9Z))
   1,2-Diacyl-sn-glycerol(16:0/16:1(9Z)) + Phosphatidylcholine(20:5(5Z,8Z,11Z,14Z,17Z)/16:1(9Z)) -> 1-20:5(5Z,8Z,11Z,14Z,17Z)-2-lysophosphatidylcholine + Triacylglycerol (16:0/16:1(9Z)/16:1(9Z))  (cytosol)
   Genes: CylT024712-RA or CylT028751-RA
   Note: Reaction included by getModelFromHomology

759. Phospholipid: diacylglycerol acyltransferase (16:0/16:1(9Z)/16:1(9Z))
   1,2-Diacyl-sn-glycerol(16:0/16:1(9Z)) + Phosphatidylcholine(22:6(4Z,7Z,10Z,13Z,16Z,19Z)/16:1(9Z)) -> 1-22:6(4Z,7Z,10Z,13Z,16Z,19Z)-2-lysophosphatidylcholine + Triacylglycerol (16:0/16:1(9Z)/16:1(9Z))  (cytosol)
   Genes: CylT024712-RA or CylT028751-RA
   Note: Reaction included by getModelFromHomology

760. Phospholipid: diacylglycerol acyltransferase (16:0/16:1(9Z)/16:1(9Z))
   1,2-Diacyl-sn-glycerol(16:0/16:1(9Z)) + Phosphatidylcholine(18:2(9Z,12Z)/16:1(9Z)) -> 1-18:2(9Z,12Z)-2-lysophosphatidylcholine + Triacylglycerol (16:0/16:1(9Z)/16:1(9Z))  (cytosol)
   Genes: CylT024712-RA or CylT028751-RA
   Note: Reaction included by getModelFromHomology

761. Phospholipid: diacylglycerol acyltransferase (16:0/16:1(9Z)/16:1(9Z))
   1,2-Diacyl-sn-glycerol(16:0/16:1(9Z)) + Phosphatidylethanolamine(14:0/16:1(9Z)) -> 1-Acyl-sn-glycero-3-phosphoethanolamine (n-C14:0) + Triacylglycerol (16:0/16:1(9Z)/16:1(9Z))  (cytosol)
   Genes: CylT024712-RA or CylT028751-RA
   Note: Reaction included by getModelFromHomology

762. Phospholipid: diacylglycerol acyltransferase (16:0/16:1(9Z)/16:1(9Z))
   1,2-Diacyl-sn-glycerol(16:0/16:1(9Z)) + Phosphatidylethanolamine(16:0/16:1(9Z)) -> 1-Acyl-sn-glycero-3-phosphoethanolamine (n-C16:0) + Triacylglycerol (16:0/16:1(9Z)/16:1(9Z))  (cytosol)
   Genes: CylT024712-RA or CylT028751-RA
   Note: Reaction included by getModelFromHomology

763. Phospholipid: diacylglycerol acyltransferase (16:0/16:1(9Z)/16:1(9Z))
   1,2-Diacyl-sn-glycerol(16:0/16:1(9Z)) + Phosphatidylethanolamine (dihexadec-9enoyl, n-C16:1) -> 1-Acyl-sn-glycero-3-phosphoethanolamine (n-C16:1) + Triacylglycerol (16:0/16:1(9Z)/16:1(9Z))  (cytosol)
   Genes: CylT024712-RA or CylT028751-RA
   Note: Reaction included by getModelFromHomology

764. Phospholipid: diacylglycerol acyltransferase (16:0/16:1(9Z)/16:1(9Z))
   1,2-Diacyl-sn-glycerol(16:0/16:1(9Z)) + Phosphatidylethanolamine(18:0/16:1(9Z)) -> 1-Acyl-sn-glycero-3-phosphoethanolamine (n-C18:0) + Triacylglycerol (16:0/16:1(9Z)/16:1(9Z))  (cytosol)
   Genes: CylT024712-RA or CylT028751-RA
   Note: Reaction included by getModelFromHomology

765. Phospholipid: diacylglycerol acyltransferase (16:0/16:1(9Z)/16:1(9Z))
   1,2-Diacyl-sn-glycerol(16:0/16:1(9Z)) + Phosphatidylethanolamine(18:1(9Z)/16:1(9Z)) -> 1-Acyl-sn-glycero-3-phosphoethanolamine (n-C18:1) + Triacylglycerol (16:0/16:1(9Z)/16:1(9Z))  (cytosol)
   Genes: CylT024712-RA or CylT028751-RA
   Note: Reaction included by getModelFromHomology

766. Phospholipid: diacylglycerol acyltransferase (16:0/16:1(9Z)/16:1(9Z))
   1,2-Diacyl-sn-glycerol(16:0/16:1(9Z)) + Phosphatidylethanolamine(20:5(5Z,8Z,11Z,14Z,17Z)/16:1(9Z)) -> 1-20:5(5Z,8Z,11Z,14Z,17Z)-2-lysophosphatidylethanolamine + Triacylglycerol (16:0/16:1(9Z)/16:1(9Z))  (cytosol)
   Genes: CylT024712-RA or CylT028751-RA
   Note: Reaction included by getModelFromHomology

767. Phospholipid: diacylglycerol acyltransferase (16:0/16:1(9Z)/16:1(9Z))
   1,2-Diacyl-sn-glycerol(16:0/16:1(9Z)) + Phosphatidylethanolamine(22:6(4Z,7Z,10Z,13Z,16Z,19Z)/16:1(9Z)) -> 1-22:6(4Z,7Z,10Z,13Z,16Z,19Z)-2-lysophosphatidylethanolamine + Triacylglycerol (16:0/16:1(9Z)/16:1(9Z))  (cytosol)
   Genes: CylT024712-RA or CylT028751-RA
   Note: Reaction included by getModelFromHomology

768. Phospholipid: diacylglycerol acyltransferase (16:0/16:1(9Z)/16:1(9Z))
   1,2-Diacyl-sn-glycerol(16:0/16:1(9Z)) + Phosphatidylethanolamine(18:2(9Z,12Z)/16:1(9Z)) -> 1-18:2(9Z,12Z)-2-lysophosphatidylethanolamine + Triacylglycerol (16:0/16:1(9Z)/16:1(9Z))  (cytosol)
   Genes: CylT024712-RA or CylT028751-RA
   Note: Reaction included by getModelFromHomology

769. Phospholipid: diacylglycerol acyltransferase (20:5(5Z,8Z,11Z,14Z,17Z)/20:5(5Z,8Z,11Z,14Z,17Z)/18:2(9Z,12Z))
   1,2-Diacyl-sn-glycerol(20:5(5Z,8Z,11Z,14Z,17Z)/20:5(5Z,8Z,11Z,14Z,17Z)) + Phosphatidylcholine(14:0/18:2(9Z,12Z)) -> 1-14:0-2-lysophosphatidylcholine + Triacylglycerol (20:5(5Z,8Z,11Z,14Z,17Z)/20:5(5Z,8Z,11Z,14Z,17Z)/18:2(9Z,12Z))  (cytosol)
   Genes: CylT024712-RA or CylT028751-RA
   Note: Reaction included by getModelFromHomology

770. Phospholipid: diacylglycerol acyltransferase (20:5(5Z,8Z,11Z,14Z,17Z)/20:5(5Z,8Z,11Z,14Z,17Z)/18:2(9Z,12Z))
   1,2-Diacyl-sn-glycerol(20:5(5Z,8Z,11Z,14Z,17Z)/20:5(5Z,8Z,11Z,14Z,17Z)) + Phosphatidylcholine(16:0/18:2(9Z,12Z)) -> 1-16:0-2-lysophosphatidylcholine + Triacylglycerol (20:5(5Z,8Z,11Z,14Z,17Z)/20:5(5Z,8Z,11Z,14Z,17Z)/18:2(9Z,12Z))  (cytosol)
   Genes: CylT024712-RA or CylT028751-RA
   Note: Reaction included by getModelFromHomology

771. Phospholipid: diacylglycerol acyltransferase (20:5(5Z,8Z,11Z,14Z,17Z)/20:5(5Z,8Z,11Z,14Z,17Z)/18:2(9Z,12Z))
   1,2-Diacyl-sn-glycerol(20:5(5Z,8Z,11Z,14Z,17Z)/20:5(5Z,8Z,11Z,14Z,17Z)) + Phosphatidylcholine(16:1(9Z)/18:2(9Z,12Z)) -> 1-16:1(9Z)-2-lysophosphatidylcholine + Triacylglycerol (20:5(5Z,8Z,11Z,14Z,17Z)/20:5(5Z,8Z,11Z,14Z,17Z)/18:2(9Z,12Z))  (cytosol)
   Genes: CylT024712-RA or CylT028751-RA
   Note: Reaction included by getModelFromHomology

772. Phospholipid: diacylglycerol acyltransferase (20:5(5Z,8Z,11Z,14Z,17Z)/20:5(5Z,8Z,11Z,14Z,17Z)/18:2(9Z,12Z))
   1,2-Diacyl-sn-glycerol(20:5(5Z,8Z,11Z,14Z,17Z)/20:5(5Z,8Z,11Z,14Z,17Z)) + Phosphatidylcholine(18:0/18:2(9Z,12Z)) -> 1-18:0-2-lysophosphatidylcholine + Triacylglycerol (20:5(5Z,8Z,11Z,14Z,17Z)/20:5(5Z,8Z,11Z,14Z,17Z)/18:2(9Z,12Z))  (cytosol)
   Genes: CylT024712-RA or CylT028751-RA
   Note: Reaction included by getModelFromHomology

773. Phospholipid: diacylglycerol acyltransferase (20:5(5Z,8Z,11Z,14Z,17Z)/20:5(5Z,8Z,11Z,14Z,17Z)/18:2(9Z,12Z))
   1,2-Diacyl-sn-glycerol(20:5(5Z,8Z,11Z,14Z,17Z)/20:5(5Z,8Z,11Z,14Z,17Z)) + Phosphatidylcholine(18:2(9Z,12Z)/18:2(9Z,12Z)) -> 1-18:2(9Z,12Z)-2-lysophosphatidylcholine + Triacylglycerol (20:5(5Z,8Z,11Z,14Z,17Z)/20:5(5Z,8Z,11Z,14Z,17Z)/18:2(9Z,12Z))  (cytosol)
   Genes: CylT024712-RA or CylT028751-RA
   Note: Reaction included by getModelFromHomology

774. Phospholipid: diacylglycerol acyltransferase (20:5(5Z,8Z,11Z,14Z,17Z)/20:5(5Z,8Z,11Z,14Z,17Z)/18:2(9Z,12Z))
   1,2-Diacyl-sn-glycerol(20:5(5Z,8Z,11Z,14Z,17Z)/20:5(5Z,8Z,11Z,14Z,17Z)) + Phosphatidylcholine(18:1(9Z)/18:2(9Z,12Z)) -> 1-18:1(9Z)-2-lysophosphatidylcholine + Triacylglycerol (20:5(5Z,8Z,11Z,14Z,17Z)/20:5(5Z,8Z,11Z,14Z,17Z)/18:2(9Z,12Z))  (cytosol)
   Genes: CylT024712-RA or CylT028751-RA
   Note: Reaction included by getModelFromHomology

775. Phospholipid: diacylglycerol acyltransferase (20:5(5Z,8Z,11Z,14Z,17Z)/20:5(5Z,8Z,11Z,14Z,17Z)/18:2(9Z,12Z))
   1,2-Diacyl-sn-glycerol(20:5(5Z,8Z,11Z,14Z,17Z)/20:5(5Z,8Z,11Z,14Z,17Z)) + Phosphatidylcholine(20:5(5Z,8Z,11Z,14Z,17Z)/18:2(9Z,12Z)) -> 1-20:5(5Z,8Z,11Z,14Z,17Z)-2-lysophosphatidylcholine + Triacylglycerol (20:5(5Z,8Z,11Z,14Z,17Z)/20:5(5Z,8Z,11Z,14Z,17Z)/18:2(9Z,12Z))  (cytosol)
   Genes: CylT024712-RA or CylT028751-RA
   Note: Reaction included by getModelFromHomology

776. Phospholipid: diacylglycerol acyltransferase (20:5(5Z,8Z,11Z,14Z,17Z)/20:5(5Z,8Z,11Z,14Z,17Z)/18:2(9Z,12Z))
   1,2-Diacyl-sn-glycerol(20:5(5Z,8Z,11Z,14Z,17Z)/20:5(5Z,8Z,11Z,14Z,17Z)) + Phosphatidylcholine(22:6(4Z,7Z,10Z,13Z,16Z,19Z)/18:2(9Z,12Z)) -> 1-22:6(4Z,7Z,10Z,13Z,16Z,19Z)-2-lysophosphatidylcholine + Triacylglycerol (20:5(5Z,8Z,11Z,14Z,17Z)/20:5(5Z,8Z,11Z,14Z,17Z)/18:2(9Z,12Z))  (cytosol)
   Genes: CylT024712-RA or CylT028751-RA
   Note: Reaction included by getModelFromHomology

777. Phospholipid: diacylglycerol acyltransferase (20:5(5Z,8Z,11Z,14Z,17Z)/20:5(5Z,8Z,11Z,14Z,17Z)/18:2(9Z,12Z))
   1,2-Diacyl-sn-glycerol(20:5(5Z,8Z,11Z,14Z,17Z)/20:5(5Z,8Z,11Z,14Z,17Z)) + Phosphatidylethanolamine(14:0/18:2(9Z,12Z)) -> 1-Acyl-sn-glycero-3-phosphoethanolamine (n-C14:0) + Triacylglycerol (20:5(5Z,8Z,11Z,14Z,17Z)/20:5(5Z,8Z,11Z,14Z,17Z)/18:2(9Z,12Z))  (cytosol)
   Genes: CylT024712-RA or CylT028751-RA
   Note: Reaction included by getModelFromHomology

778. Phospholipid: diacylglycerol acyltransferase (20:5(5Z,8Z,11Z,14Z,17Z)/20:5(5Z,8Z,11Z,14Z,17Z)/18:2(9Z,12Z))
   1,2-Diacyl-sn-glycerol(20:5(5Z,8Z,11Z,14Z,17Z)/20:5(5Z,8Z,11Z,14Z,17Z)) + Phosphatidylethanolamine(16:0/18:2(9Z,12Z)) -> 1-Acyl-sn-glycero-3-phosphoethanolamine (n-C16:0) + Triacylglycerol (20:5(5Z,8Z,11Z,14Z,17Z)/20:5(5Z,8Z,11Z,14Z,17Z)/18:2(9Z,12Z))  (cytosol)
   Genes: CylT024712-RA or CylT028751-RA
   Note: Reaction included by getModelFromHomology

779. Phospholipid: diacylglycerol acyltransferase (20:5(5Z,8Z,11Z,14Z,17Z)/20:5(5Z,8Z,11Z,14Z,17Z)/18:2(9Z,12Z))
   1,2-Diacyl-sn-glycerol(20:5(5Z,8Z,11Z,14Z,17Z)/20:5(5Z,8Z,11Z,14Z,17Z)) + Phosphatidylethanolamine(16:1(9Z)/18:2(9Z,12Z)) -> 1-Acyl-sn-glycero-3-phosphoethanolamine (n-C16:1) + Triacylglycerol (20:5(5Z,8Z,11Z,14Z,17Z)/20:5(5Z,8Z,11Z,14Z,17Z)/18:2(9Z,12Z))  (cytosol)
   Genes: CylT024712-RA or CylT028751-RA
   Note: Reaction included by getModelFromHomology

780. Phospholipid: diacylglycerol acyltransferase (20:5(5Z,8Z,11Z,14Z,17Z)/20:5(5Z,8Z,11Z,14Z,17Z)/18:2(9Z,12Z))
   1,2-Diacyl-sn-glycerol(20:5(5Z,8Z,11Z,14Z,17Z)/20:5(5Z,8Z,11Z,14Z,17Z)) + Phosphatidylethanolamine(18:0/18:2(9Z,12Z)) -> 1-Acyl-sn-glycero-3-phosphoethanolamine (n-C18:0) + Triacylglycerol (20:5(5Z,8Z,11Z,14Z,17Z)/20:5(5Z,8Z,11Z,14Z,17Z)/18:2(9Z,12Z))  (cytosol)
   Genes: CylT024712-RA or CylT028751-RA
   Note: Reaction included by getModelFromHomology

781. Phospholipid: diacylglycerol acyltransferase (20:5(5Z,8Z,11Z,14Z,17Z)/20:5(5Z,8Z,11Z,14Z,17Z)/18:2(9Z,12Z))
   1,2-Diacyl-sn-glycerol(20:5(5Z,8Z,11Z,14Z,17Z)/20:5(5Z,8Z,11Z,14Z,17Z)) + Phosphatidylethanolamine(18:2(9Z,12Z)/18:2(9Z,12Z)) -> 1-18:2(9Z,12Z)-2-lysophosphatidylethanolamine + Triacylglycerol (20:5(5Z,8Z,11Z,14Z,17Z)/20:5(5Z,8Z,11Z,14Z,17Z)/18:2(9Z,12Z))  (cytosol)
   Genes: CylT024712-RA or CylT028751-RA
   Note: Reaction included by getModelFromHomology

782. Phospholipid: diacylglycerol acyltransferase (20:5(5Z,8Z,11Z,14Z,17Z)/20:5(5Z,8Z,11Z,14Z,17Z)/18:2(9Z,12Z))
   1,2-Diacyl-sn-glycerol(20:5(5Z,8Z,11Z,14Z,17Z)/20:5(5Z,8Z,11Z,14Z,17Z)) + Phosphatidylethanolamine(18:1(9Z)/18:2(9Z,12Z)) -> 1-Acyl-sn-glycero-3-phosphoethanolamine (n-C18:1) + Triacylglycerol (20:5(5Z,8Z,11Z,14Z,17Z)/20:5(5Z,8Z,11Z,14Z,17Z)/18:2(9Z,12Z))  (cytosol)
   Genes: CylT024712-RA or CylT028751-RA
   Note: Reaction included by getModelFromHomology

783. Phospholipid: diacylglycerol acyltransferase (20:5(5Z,8Z,11Z,14Z,17Z)/20:5(5Z,8Z,11Z,14Z,17Z)/18:2(9Z,12Z))
   1,2-Diacyl-sn-glycerol(20:5(5Z,8Z,11Z,14Z,17Z)/20:5(5Z,8Z,11Z,14Z,17Z)) + Phosphatidylethanolamine(20:5(5Z,8Z,11Z,14Z,17Z)/18:2(9Z,12Z)) -> 1-20:5(5Z,8Z,11Z,14Z,17Z)-2-lysophosphatidylethanolamine + Triacylglycerol (20:5(5Z,8Z,11Z,14Z,17Z)/20:5(5Z,8Z,11Z,14Z,17Z)/18:2(9Z,12Z))  (cytosol)
   Genes: CylT024712-RA or CylT028751-RA
   Note: Reaction included by getModelFromHomology

784. Phospholipid: diacylglycerol acyltransferase (20:5(5Z,8Z,11Z,14Z,17Z)/20:5(5Z,8Z,11Z,14Z,17Z)/18:2(9Z,12Z))
   1,2-Diacyl-sn-glycerol(20:5(5Z,8Z,11Z,14Z,17Z)/20:5(5Z,8Z,11Z,14Z,17Z)) + Phosphatidylethanolamine(22:6(4Z,7Z,10Z,13Z,16Z,19Z)/18:2(9Z,12Z)) -> 1-22:6(4Z,7Z,10Z,13Z,16Z,19Z)-2-lysophosphatidylethanolamine + Triacylglycerol (20:5(5Z,8Z,11Z,14Z,17Z)/20:5(5Z,8Z,11Z,14Z,17Z)/18:2(9Z,12Z))  (cytosol)
   Genes: CylT024712-RA or CylT028751-RA
   Note: Reaction included by getModelFromHomology

785. Phospholipid: diacylglycerol acyltransferase (20:5(5Z,8Z,11Z,14Z,17Z)/20:5(5Z,8Z,11Z,14Z,17Z)/18:3(6Z,9Z,12Z))
   1,2-Diacyl-sn-glycerol(20:5(5Z,8Z,11Z,14Z,17Z)/20:5(5Z,8Z,11Z,14Z,17Z)) + Phosphatidylcholine(14:0/18:3(6Z,9Z,12Z)) -> 1-14:0-2-lysophosphatidylcholine + Triacylglycerol (20:5(5Z,8Z,11Z,14Z,17Z)/20:5(5Z,8Z,11Z,14Z,17Z)/18:3(6Z,9Z,12Z))  (cytosol)
   Genes: CylT024712-RA or CylT028751-RA
   Note: Reaction included by getModelFromHomology

786. Phospholipid: diacylglycerol acyltransferase (20:5(5Z,8Z,11Z,14Z,17Z)/20:5(5Z,8Z,11Z,14Z,17Z)/18:3(6Z,9Z,12Z))
   1,2-Diacyl-sn-glycerol(20:5(5Z,8Z,11Z,14Z,17Z)/20:5(5Z,8Z,11Z,14Z,17Z)) + Phosphatidylcholine(16:0/18:3(6Z,9Z,12Z)) -> 1-16:0-2-lysophosphatidylcholine + Triacylglycerol (20:5(5Z,8Z,11Z,14Z,17Z)/20:5(5Z,8Z,11Z,14Z,17Z)/18:3(6Z,9Z,12Z))  (cytosol)
   Genes: CylT024712-RA or CylT028751-RA
   Note: Reaction included by getModelFromHomology

787. Phospholipid: diacylglycerol acyltransferase (20:5(5Z,8Z,11Z,14Z,17Z)/20:5(5Z,8Z,11Z,14Z,17Z)/18:3(6Z,9Z,12Z))
   1,2-Diacyl-sn-glycerol(20:5(5Z,8Z,11Z,14Z,17Z)/20:5(5Z,8Z,11Z,14Z,17Z)) + Phosphatidylcholine(16:1(9Z)/18:3(6Z,9Z,12Z)) -> 1-16:1(9Z)-2-lysophosphatidylcholine + Triacylglycerol (20:5(5Z,8Z,11Z,14Z,17Z)/20:5(5Z,8Z,11Z,14Z,17Z)/18:3(6Z,9Z,12Z))  (cytosol)
   Genes: CylT024712-RA or CylT028751-RA
   Note: Reaction included by getModelFromHomology

788. Phospholipid: diacylglycerol acyltransferase (20:5(5Z,8Z,11Z,14Z,17Z)/20:5(5Z,8Z,11Z,14Z,17Z)/18:3(6Z,9Z,12Z))
   1,2-Diacyl-sn-glycerol(20:5(5Z,8Z,11Z,14Z,17Z)/20:5(5Z,8Z,11Z,14Z,17Z)) + Phosphatidylcholine(18:0/18:3(6Z,9Z,12Z)) -> 1-18:0-2-lysophosphatidylcholine + Triacylglycerol (20:5(5Z,8Z,11Z,14Z,17Z)/20:5(5Z,8Z,11Z,14Z,17Z)/18:3(6Z,9Z,12Z))  (cytosol)
   Genes: CylT024712-RA or CylT028751-RA
   Note: Reaction included by getModelFromHomology

789. Phospholipid: diacylglycerol acyltransferase (20:5(5Z,8Z,11Z,14Z,17Z)/20:5(5Z,8Z,11Z,14Z,17Z)/18:3(6Z,9Z,12Z))
   1,2-Diacyl-sn-glycerol(20:5(5Z,8Z,11Z,14Z,17Z)/20:5(5Z,8Z,11Z,14Z,17Z)) + Phosphatidylcholine(18:2(9Z,12Z)/18:3(6Z,9Z,12Z)) -> 1-18:2(9Z,12Z)-2-lysophosphatidylcholine + Triacylglycerol (20:5(5Z,8Z,11Z,14Z,17Z)/20:5(5Z,8Z,11Z,14Z,17Z)/18:3(6Z,9Z,12Z))  (cytosol)
   Genes: CylT024712-RA or CylT028751-RA
   Note: Reaction included by getModelFromHomology

790. Phospholipid: diacylglycerol acyltransferase (20:5(5Z,8Z,11Z,14Z,17Z)/20:5(5Z,8Z,11Z,14Z,17Z)/18:3(6Z,9Z,12Z))
   1,2-Diacyl-sn-glycerol(20:5(5Z,8Z,11Z,14Z,17Z)/20:5(5Z,8Z,11Z,14Z,17Z)) + Phosphatidylcholine(18:1(9Z)/18:3(6Z,9Z,12Z)) -> 1-18:1(9Z)-2-lysophosphatidylcholine + Triacylglycerol (20:5(5Z,8Z,11Z,14Z,17Z)/20:5(5Z,8Z,11Z,14Z,17Z)/18:3(6Z,9Z,12Z))  (cytosol)
   Genes: CylT024712-RA or CylT028751-RA
   Note: Reaction included by getModelFromHomology

791. Phospholipid: diacylglycerol acyltransferase (20:5(5Z,8Z,11Z,14Z,17Z)/20:5(5Z,8Z,11Z,14Z,17Z)/18:3(6Z,9Z,12Z))
   1,2-Diacyl-sn-glycerol(20:5(5Z,8Z,11Z,14Z,17Z)/20:5(5Z,8Z,11Z,14Z,17Z)) + Phosphatidylcholine(20:5(5Z,8Z,11Z,14Z,17Z)/18:3(6Z,9Z,12Z)) -> 1-20:5(5Z,8Z,11Z,14Z,17Z)-2-lysophosphatidylcholine + Triacylglycerol (20:5(5Z,8Z,11Z,14Z,17Z)/20:5(5Z,8Z,11Z,14Z,17Z)/18:3(6Z,9Z,12Z))  (cytosol)
   Genes: CylT024712-RA or CylT028751-RA
   Note: Reaction included by getModelFromHomology

792. Phospholipid: diacylglycerol acyltransferase (20:5(5Z,8Z,11Z,14Z,17Z)/20:5(5Z,8Z,11Z,14Z,17Z)/18:3(6Z,9Z,12Z))
   1,2-Diacyl-sn-glycerol(20:5(5Z,8Z,11Z,14Z,17Z)/20:5(5Z,8Z,11Z,14Z,17Z)) + Phosphatidylcholine(22:6(4Z,7Z,10Z,13Z,16Z,19Z)/18:3(6Z,9Z,12Z)) -> 1-22:6(4Z,7Z,10Z,13Z,16Z,19Z)-2-lysophosphatidylcholine + Triacylglycerol (20:5(5Z,8Z,11Z,14Z,17Z)/20:5(5Z,8Z,11Z,14Z,17Z)/18:3(6Z,9Z,12Z))  (cytosol)
   Genes: CylT024712-RA or CylT028751-RA
   Note: Reaction included by getModelFromHomology

793. Phospholipid: diacylglycerol acyltransferase (20:5(5Z,8Z,11Z,14Z,17Z)/20:5(5Z,8Z,11Z,14Z,17Z)/18:3(6Z,9Z,12Z))
   1,2-Diacyl-sn-glycerol(20:5(5Z,8Z,11Z,14Z,17Z)/20:5(5Z,8Z,11Z,14Z,17Z)) + Phosphatidylethanolamine(14:0/18:3(6Z,9Z,12Z)) -> 1-Acyl-sn-glycero-3-phosphoethanolamine (n-C14:0) + Triacylglycerol (20:5(5Z,8Z,11Z,14Z,17Z)/20:5(5Z,8Z,11Z,14Z,17Z)/18:3(6Z,9Z,12Z))  (cytosol)
   Genes: CylT024712-RA or CylT028751-RA
   Note: Reaction included by getModelFromHomology

794. Phospholipid: diacylglycerol acyltransferase (20:5(5Z,8Z,11Z,14Z,17Z)/20:5(5Z,8Z,11Z,14Z,17Z)/18:3(6Z,9Z,12Z))
   1,2-Diacyl-sn-glycerol(20:5(5Z,8Z,11Z,14Z,17Z)/20:5(5Z,8Z,11Z,14Z,17Z)) + Phosphatidylethanolamine(16:0/18:3(6Z,9Z,12Z)) -> 1-Acyl-sn-glycero-3-phosphoethanolamine (n-C16:0) + Triacylglycerol (20:5(5Z,8Z,11Z,14Z,17Z)/20:5(5Z,8Z,11Z,14Z,17Z)/18:3(6Z,9Z,12Z))  (cytosol)
   Genes: CylT024712-RA or CylT028751-RA
   Note: Reaction included by getModelFromHomology

795. Phospholipid: diacylglycerol acyltransferase (20:5(5Z,8Z,11Z,14Z,17Z)/20:5(5Z,8Z,11Z,14Z,17Z)/18:3(6Z,9Z,12Z))
   1,2-Diacyl-sn-glycerol(20:5(5Z,8Z,11Z,14Z,17Z)/20:5(5Z,8Z,11Z,14Z,17Z)) + Phosphatidylethanolamine(16:1(9Z)/18:3(6Z,9Z,12Z)) -> 1-Acyl-sn-glycero-3-phosphoethanolamine (n-C16:1) + Triacylglycerol (20:5(5Z,8Z,11Z,14Z,17Z)/20:5(5Z,8Z,11Z,14Z,17Z)/18:3(6Z,9Z,12Z))  (cytosol)
   Genes: CylT024712-RA or CylT028751-RA
   Note: Reaction included by getModelFromHomology

796. Phospholipid: diacylglycerol acyltransferase (20:5(5Z,8Z,11Z,14Z,17Z)/20:5(5Z,8Z,11Z,14Z,17Z)/18:3(6Z,9Z,12Z))
   1,2-Diacyl-sn-glycerol(20:5(5Z,8Z,11Z,14Z,17Z)/20:5(5Z,8Z,11Z,14Z,17Z)) + Phosphatidylethanolamine(18:0/18:3(6Z,9Z,12Z)) -> 1-Acyl-sn-glycero-3-phosphoethanolamine (n-C18:0) + Triacylglycerol (20:5(5Z,8Z,11Z,14Z,17Z)/20:5(5Z,8Z,11Z,14Z,17Z)/18:3(6Z,9Z,12Z))  (cytosol)
   Genes: CylT024712-RA or CylT028751-RA
   Note: Reaction included by getModelFromHomology

797. Phospholipid: diacylglycerol acyltransferase (20:5(5Z,8Z,11Z,14Z,17Z)/20:5(5Z,8Z,11Z,14Z,17Z)/18:3(6Z,9Z,12Z))
   1,2-Diacyl-sn-glycerol(20:5(5Z,8Z,11Z,14Z,17Z)/20:5(5Z,8Z,11Z,14Z,17Z)) + Phosphatidylethanolamine(18:2(9Z,12Z)/18:3(6Z,9Z,12Z)) -> 1-18:2(9Z,12Z)-2-lysophosphatidylethanolamine + Triacylglycerol (20:5(5Z,8Z,11Z,14Z,17Z)/20:5(5Z,8Z,11Z,14Z,17Z)/18:3(6Z,9Z,12Z))  (cytosol)
   Genes: CylT024712-RA or CylT028751-RA
   Note: Reaction included by getModelFromHomology

798. Phospholipid: diacylglycerol acyltransferase (20:5(5Z,8Z,11Z,14Z,17Z)/20:5(5Z,8Z,11Z,14Z,17Z)/18:3(6Z,9Z,12Z))
   1,2-Diacyl-sn-glycerol(20:5(5Z,8Z,11Z,14Z,17Z)/20:5(5Z,8Z,11Z,14Z,17Z)) + Phosphatidylethanolamine(18:1(9Z)/18:3(6Z,9Z,12Z)) -> 1-Acyl-sn-glycero-3-phosphoethanolamine (n-C18:1) + Triacylglycerol (20:5(5Z,8Z,11Z,14Z,17Z)/20:5(5Z,8Z,11Z,14Z,17Z)/18:3(6Z,9Z,12Z))  (cytosol)
   Genes: CylT024712-RA or CylT028751-RA
   Note: Reaction included by getModelFromHomology

799. Phospholipid: diacylglycerol acyltransferase (20:5(5Z,8Z,11Z,14Z,17Z)/20:5(5Z,8Z,11Z,14Z,17Z)/18:3(6Z,9Z,12Z))
   1,2-Diacyl-sn-glycerol(20:5(5Z,8Z,11Z,14Z,17Z)/20:5(5Z,8Z,11Z,14Z,17Z)) + Phosphatidylethanolamine(20:5(5Z,8Z,11Z,14Z,17Z)/18:3(6Z,9Z,12Z)) -> 1-20:5(5Z,8Z,11Z,14Z,17Z)-2-lysophosphatidylethanolamine + Triacylglycerol (20:5(5Z,8Z,11Z,14Z,17Z)/20:5(5Z,8Z,11Z,14Z,17Z)/18:3(6Z,9Z,12Z))  (cytosol)
   Genes: CylT024712-RA or CylT028751-RA
   Note: Reaction included by getModelFromHomology

800. Phospholipid: diacylglycerol acyltransferase (20:5(5Z,8Z,11Z,14Z,17Z)/20:5(5Z,8Z,11Z,14Z,17Z)/18:3(6Z,9Z,12Z))
   1,2-Diacyl-sn-glycerol(20:5(5Z,8Z,11Z,14Z,17Z)/20:5(5Z,8Z,11Z,14Z,17Z)) + Phosphatidylethanolamine(22:6(4Z,7Z,10Z,13Z,16Z,19Z)/18:3(6Z,9Z,12Z)) -> 1-22:6(4Z,7Z,10Z,13Z,16Z,19Z)-2-lysophosphatidylethanolamine + Triacylglycerol (20:5(5Z,8Z,11Z,14Z,17Z)/20:5(5Z,8Z,11Z,14Z,17Z)/18:3(6Z,9Z,12Z))  (cytosol)
   Genes: CylT024712-RA or CylT028751-RA
   Note: Reaction included by getModelFromHomology

801. Phospholipid: diacylglycerol acyltransferase (20:5(5Z,8Z,11Z,14Z,17Z)/20:5(5Z,8Z,11Z,14Z,17Z)/22:6(4Z,7Z,10Z,13Z,16Z,19Z))
   1,2-Diacyl-sn-glycerol(20:5(5Z,8Z,11Z,14Z,17Z)/20:5(5Z,8Z,11Z,14Z,17Z)) + Phosphatidylcholine(14:0/22:6(4Z,7Z,10Z,13Z,16Z,19Z)) -> 1-14:0-2-lysophosphatidylcholine + Triacylglycerol (20:5(5Z,8Z,11Z,14Z,17Z)/20:5(5Z,8Z,11Z,14Z,17Z)/22:6(4Z,7Z,10Z,13Z,16Z,19Z))  (cytosol)
   Genes: CylT024712-RA or CylT028751-RA
   Note: Reaction included by getModelFromHomology

802. Phospholipid: diacylglycerol acyltransferase (20:5(5Z,8Z,11Z,14Z,17Z)/20:5(5Z,8Z,11Z,14Z,17Z)/22:6(4Z,7Z,10Z,13Z,16Z,19Z))
   1,2-Diacyl-sn-glycerol(20:5(5Z,8Z,11Z,14Z,17Z)/20:5(5Z,8Z,11Z,14Z,17Z)) + Phosphatidylcholine(16:0/22:6(4Z,7Z,10Z,13Z,16Z,19Z)) -> 1-16:0-2-lysophosphatidylcholine + Triacylglycerol (20:5(5Z,8Z,11Z,14Z,17Z)/20:5(5Z,8Z,11Z,14Z,17Z)/22:6(4Z,7Z,10Z,13Z,16Z,19Z))  (cytosol)
   Genes: CylT024712-RA or CylT028751-RA
   Note: Reaction included by getModelFromHomology

Subsystem: Triacylglycerol biosynthesis